Reactions with no subsystem in Zea mays (part 14 of 24)
Subsystem of corn_fba (LucianaMartins26/DielModels), a genome-scale metabolic model of Zea mays. It holds 2791 reactions and 3047 genes.

1719. EC 1.1.1.- (RXN-2121) (RXN_2121_Day)
   18-HYDROXYOLEATE Day + NADP+ (NADP) Day ⇌ NADPH Day + 18-oxo-oleate (18-OXOOLEATE) Day + H+ (PROTON) Day  (cytoplasm Day)
   Genes: LOC100192014 [GRMZM2G081841] or LOC100281523 [GRMZM2G141214] or LOC100283366 [GRMZM2G166906] or LOC100280292 [GRMZM2G086210] or LOC100382402 [GRMZM2G434500]

1720. RXN-1103 (RXN_1103_Day)
   NADPH Day + 4-coumarate (COUMARATE) Day + oxygen (OXYGEN-MOLECULE) Day + H+ (PROTON) Day ⇌ H2O (WATER) Day + NADP+ (NADP) Day + trans-caffeate (CPD-676) Day  (cytoplasm Day)

1721. EC 1.8.1.9 (THIOREDOXIN-REDUCT-NADPH-RXN) (THIOREDOXIN_REDUCT_NADPH_RXN_Day)
   NADPH Day + |Ox-Thioredoxin| Day + H+ (PROTON) Day ⇌ |Red-Thioredoxin| Day + NADP+ (NADP) Day  (cytoplasm Day)
   Genes: GRMZM2G136522 or LOC100283742 [GRMZM2G164948] or LOC100272704 [GRMZM5G889769] or LOC100284045 [GRMZM5G841142] or LOC100382718 [GRMZM2G158789]

1722. EC 1.1.1.100 (RXN-13443-CPD-14423/NADPH/PROTON//CPD-14424/NADP.39.) (RXN_13443_CPD_14423_NADPH_PROTON__CPD_14424_NADP_39__Day)
   NADPH Day + H+ (PROTON) Day + 3-oxo-docosapentaenoyl-CoA (CPD-14423) Day ⇌ 3-hydroxy-docosapentaenoyl-CoA (CPD-14424) Day + NADP+ (NADP) Day  (cytoplasm Day)
   Genes: LOC100286139 [GRMZM2G115442] or LOC100273168 [GRMZM2G099696] or LOC100274506 [GRMZM2G043602] or LOC100272498 [GRMZM2G339994] or LOC100277072 [GRMZM2G128146] or LOC100272980 [GRMZM5G853065] or LOC100272980 [GRMZM2G141256] or LOC103646607 [GRMZM2G351023]

1723. EC 1.1.1.100 (RXN-13443-CPD-14423/NADH/PROTON//CPD-14424/NAD.37.) (RXN_13443_CPD_14423_NADH_PROTON__CPD_14424_NAD_37__Day)
   NADH Day + H+ (PROTON) Day + 3-oxo-docosapentaenoyl-CoA (CPD-14423) Day ⇌ 3-hydroxy-docosapentaenoyl-CoA (CPD-14424) Day + NAD+ (NAD) Day  (cytoplasm Day)
   Genes: LOC100286139 [GRMZM2G115442] or LOC100273168 [GRMZM2G099696] or LOC100274506 [GRMZM2G043602] or LOC100272498 [GRMZM2G339994] or LOC100277072 [GRMZM2G128146] or LOC100272980 [GRMZM5G853065] or LOC100272980 [GRMZM2G141256] or LOC103646607 [GRMZM2G351023]

1724. EC 1.1.1.100 (RXN-13443) (RXN_13443_Day)
   NADH-P-OR-NOP Day + H+ (PROTON) Day + 3-oxo-docosapentaenoyl-CoA (CPD-14423) Day ⇌ 3-hydroxy-docosapentaenoyl-CoA (CPD-14424) Day + NAD-P-OR-NOP Day  (cytoplasm Day)
   Genes: LOC100286139 [GRMZM2G115442] or LOC100273168 [GRMZM2G099696] or LOC100274506 [GRMZM2G043602] or LOC100272498 [GRMZM2G339994] or LOC100277072 [GRMZM2G128146] or LOC100272980 [GRMZM5G853065] or LOC100272980 [GRMZM2G141256] or LOC103646607 [GRMZM2G351023]

1725. EC 1.1.1.222 (1.1.1.222-RXN) (EC_1_1_1_222_Day)
   4-hydroxyphenylpyruvate (P-HYDROXY-PHENYLPYRUVATE) Day + NADH-P-OR-NOP Day + H+ (PROTON) Day ⇌ NAD-P-OR-NOP Day + (R+)-3-(4-hydroxyphenyl)lactate (CPD-2222) Day  (cytoplasm Day)

1726. EC 1.1.1.- (RXN-7622-P-HYDROXY-PHENYLPYRUVATE/NADPH/PROTON//CPD-2222/NADP.53.) (RXN_7622_P_HYDROXY_PHENYLPYRUVATE_NADPH_PROTON__CPD_2222_NADP_53__Day)
   NADPH Day + 4-hydroxyphenylpyruvate (P-HYDROXY-PHENYLPYRUVATE) Day + H+ (PROTON) Day ⇌ (R+)-3-(4-hydroxyphenyl)lactate (CPD-2222) Day + NADP+ (NADP) Day  (cytoplasm Day)
   Genes: LOC100191765 [GRMZM2G040090] or LOC100280398 [GRMZM2G166899] or GRMZM2G032348

1727. EC 1.1.1.- (RXN-7622-P-HYDROXY-PHENYLPYRUVATE/NADH/PROTON//CPD-2222/NAD.51.) (RXN_7622_P_HYDROXY_PHENYLPYRUVATE_NADH_PROTON__CPD_2222_NAD_51__Day)
   NADH Day + H+ (PROTON) Day + 4-hydroxyphenylpyruvate (P-HYDROXY-PHENYLPYRUVATE) Day ⇌ (R+)-3-(4-hydroxyphenyl)lactate (CPD-2222) Day + NAD+ (NAD) Day  (cytoplasm Day)
   Genes: LOC100191765 [GRMZM2G040090] or LOC100280398 [GRMZM2G166899] or GRMZM2G032348

1728. RXN3O-1118 (RXN3O-1118-CPD-2222//COUMARATE/WATER.26.) (RXN3O_1118_CPD_2222__COUMARATE_WATER_26__Day)
   (R+)-3-(4-hydroxyphenyl)lactate (CPD-2222) Day ⇌ H2O (WATER) Day + 4-coumarate (COUMARATE) Day  (cytoplasm Day)

1729. RXN3O-1118 (RXN3O_1118_Day)
   4-HYDROXYPHENYLLACTATE Day ⇌ H2O (WATER) Day + 4-coumarate (COUMARATE) Day  (cytoplasm Day)

1730. EC 1.14.13.11 (TRANS-CINNAMATE-4-MONOOXYGENASE-RXN) (TRANS_CINNAMATE_4_MONOOXYGENASE_RXN_Day)
   NADPH Day + oxygen (OXYGEN-MOLECULE) Day + H+ (PROTON) Day + trans-cinnamate (CPD-674) Day ⇌ H2O (WATER) Day + 4-coumarate (COUMARATE) Day + NADP+ (NADP) Day  (cytoplasm Day)
   Genes: LOC103636555 [GRMZM2G010468] or LOC100193602 [GRMZM2G057086] or LOC100284998 [GRMZM2G028677] or LOC100272756 [GRMZM2G147245] or LOC100272801 [GRMZM2G139874]

1731. EC 1.7.1.3 (NITRATE-REDUCTASE-NADPH-RXN) (NITRATE_REDUCTASE_NADPH_RXN_Day)
   H2O (WATER) Day + NITRITE Day + NADP+ (NADP) Day ⇌ NADPH Day + NITRATE Day + H+ (PROTON) Day  (cytoplasm Day)
   Genes: LOC103643134 [GRMZM2G076723] or NNR1 [GRMZM2G568636] or LOC103654219 [GRMZM2G428027] or NAR [GRMZM5G878558]

1732. RXN-5482 (RXN_5482_Day)
   NADPH Day + H+ (PROTON) Day + UDP-GLUCOSE Day ⇌ H2O (WATER) Day + UDP-L-RHAMNOSE Day + NADP+ (NADP) Day  (cytoplasm Day)
   Genes: GRMZM5G878607 or LOC103634467 [GRMZM2G044281] or sm1 [GRMZM2G031311] or LOC100285088 [GRMZM2G166767]

1733. EC 2.7.1.23 (NAD-KIN-RXN) (NAD_KIN_RXN_Day)
   NAD+ (NAD) Day + ATP Day ⇌ NADP+ (NADP) Day + H+ (PROTON) Day + ADP Day  (cytoplasm Day)
   Genes: LOC103646963 [GRMZM2G046498] or LOC100281602 [GRMZM2G059073] or LOC103654587 [GRMZM2G106119] or LOC103654587 [GRMZM2G071023] or LOC100285591 [GRMZM2G138342]

1734. PROLINE-MULTI (PROLINE_MULTI_Day)
   NADPH Day + L-glutamate (GLT) Day + H+ (PROTON) Day + ATP Day ⇌ L-glutamate gamma-semialdehyde (L-GLUTAMATE_GAMMA-SEMIALDEHYDE) Day + phosphate (|Pi|) Day + ADP Day + NADP+ (NADP) Day  (cytoplasm Day)

1735. EC 2.6.1.13 (ORNITHINE--OXO-ACID-AMINOTRANSFERASE-RXN-L-ORNITHINE/PYRUVATE//L-ALPHA-ALANINE/L-GLUTAMATE_GAMMA-SEMIALDEHYDE.69.) (ORNITHINE__OXO_ACID_AMINOTRANSFERASE_RXN_L_ORNITHINE_PYRUVATE__L_ALPHA_ALANINE_L_GLUTAMATE_GAMMA_SEMIALDEHYDE_69__Day)
   L-ORNITHINE Day + PYRUVATE Day ⇌ L-glutamate gamma-semialdehyde (L-GLUTAMATE_GAMMA-SEMIALDEHYDE) Day + L-alanine (L-ALPHA-ALANINE) Day  (cytoplasm Day)
   Genes: LOC100282763 [GRMZM2G122290] or LOC100191445 [GRMZM2G080828] or LOC100283907 [GRMZM2G005973]

1736. EC 2.6.1.13 (ORNITHINE--OXO-ACID-AMINOTRANSFERASE-RXN) (EC_2_6_1_13_Day)
   L-ORNITHINE Day + |2-Oxo-carboxylates| Day ⇌ L-glutamate gamma-semialdehyde (L-GLUTAMATE_GAMMA-SEMIALDEHYDE) Day + |Amino-Acids-20| Day  (cytoplasm Day)
   Genes: LOC100282763 [GRMZM2G122290] or LOC100191445 [GRMZM2G080828] or LOC100283907 [GRMZM2G005973]

1737. EC 2.6.1.- (RXNQT-4345) (RXNQT_4345_Day)
   2-oxo-6-methylthiohexanoate (CPDQT-27) Day + |Amino-Acids-20| Day ⇌ dihomomethionine (CPDQT-340) Day + |2-Oxo-carboxylates| Day  (cytoplasm Day)
   Genes: LOC100191754 [GRMZM2G071208] or LOC100192912 [GRMZM2G055899] or LOC100192912 [GRMZM5G860824]

1738. EC 2.6.1.88 (R15-RXN) (R15_RXN_Day)
   |Amino-Acids-20| Day + 2-oxo-4-methylthiobutanoate (CPD-479) Day ⇌ L-methionine (MET) Day + |2-Oxo-carboxylates| Day  (cytoplasm Day)
   Genes: LOC100276369 [GRMZM2G067265]

1739. EC 2.1.1.10 (MMUM-RXN) (MMUM_RXN_Day)
   L-homocysteine (HOMO-CYS) Day + S-methyl-L-methionine (CPD-397) Day ⇌ 2 L-methionine (MET) Day + H+ (PROTON) Day  (cytoplasm Day)
   Genes: HMT-3 [GRMZM2G152470] or AC233893.1_FG001 or LOC541874 [GRMZM2G117240] or LOC541876 [GRMZM2G039166]

1740. EC 2.6.1.- (RXN-2205-2-OXO-5-METHYLTHIOPENTANOIC-ACID/MET//HOMOMETHIONINE/CPD-479.61.) (RXN_2205_2_OXO_5_METHYLTHIOPENTANOIC_ACID_MET__HOMOMETHIONINE_CPD_479_61__Day)
   L-methionine (MET) Day + 2-oxo-5-methylthiopentanoate (2-OXO-5-METHYLTHIOPENTANOIC-ACID) Day ⇌ 2-oxo-4-methylthiobutanoate (CPD-479) Day + HOMOMETHIONINE Day  (cytoplasm Day)
   Genes: LOC100191754 [GRMZM2G071208] or LOC100192912 [GRMZM2G055899] or LOC100192912 [GRMZM5G860824]

1741. EC 1.13.11.54 (R147-RXN) (R147_RXN_Day)
   1,2-dihydroxy-5-(methylthio)pent-1-en-3-one (CPD-85) Day + oxygen (OXYGEN-MOLECULE) Day ⇌ FORMATE Day + 2-oxo-4-methylthiobutanoate (CPD-479) Day + H+ (PROTON) Day  (cytoplasm Day)
   Genes: AC233900.1_FG002 or LOC100285340 [GRMZM2G433446] or GRMZM2G165998 or LOC103652087 [GRMZM2G434572]

1742. EC 2.6.1.- (RXNQT-4345-CPDQT-27/MET//CPDQT-340/CPD-479.32.) (RXNQT_4345_CPDQT_27_MET__CPDQT_340_CPD_479_32__Day)
   L-methionine (MET) Day + 2-oxo-6-methylthiohexanoate (CPDQT-27) Day ⇌ dihomomethionine (CPDQT-340) Day + 2-oxo-4-methylthiobutanoate (CPD-479) Day  (cytoplasm Day)
   Genes: LOC100191754 [GRMZM2G071208] or LOC100192912 [GRMZM2G055899] or LOC100192912 [GRMZM5G860824]

1743. EC 2.6.1.13 (ORNITHINE--OXO-ACID-AMINOTRANSFERASE-RXN-L-ORNITHINE/CPD-479//MET/L-GLUTAMATE_GAMMA-SEMIALDEHYDE.56.) (ORNITHINE__OXO_ACID_AMINOTRANSFERASE_RXN_L_ORNITHINE_CPD_479__MET_L_GLUTAMATE_GAMMA_SEMIALDEHYDE_56__Day)
   L-ORNITHINE Day + 2-oxo-4-methylthiobutanoate (CPD-479) Day ⇌ L-glutamate gamma-semialdehyde (L-GLUTAMATE_GAMMA-SEMIALDEHYDE) Day + L-methionine (MET) Day  (cytoplasm Day)
   Genes: LOC100282763 [GRMZM2G122290] or LOC100191445 [GRMZM2G080828] or LOC100283907 [GRMZM2G005973]

1744. SPONTPRO-RXN (SPONTPRO_RXN_Day)
   L-glutamate gamma-semialdehyde (L-GLUTAMATE_GAMMA-SEMIALDEHYDE) Day ⇌ H2O (WATER) Day + (S)-1-pyrroline-5-carboxylate (L-DELTA1-PYRROLINE_5-CARBOXYLATE) Day + H+ (PROTON) Day  (cytoplasm Day)

1745. EC 1.5.1.12 (RXN-11632) (RXN_11632_Day)
   (S)-1-pyrroline-5-carboxylate (L-DELTA1-PYRROLINE_5-CARBOXYLATE) Day + 2 H2O (WATER) Day + NAD-P-OR-NOP Day ⇌ L-glutamate (GLT) Day + NADH-P-OR-NOP Day + H+ (PROTON) Day  (cytoplasm Day)
   Genes: GRMZM2G090087

1746. EC 6.3.5.7 (6.3.5.7-RXN) (EC_6_3_5_7_Day)
   H2O (WATER) Day + |L-glutamyl-tRNAGln| Day + L-glutamine (GLN) Day + ATP Day ⇌ |Charged-GLN-tRNAs| Day + phosphate (|Pi|) Day + L-glutamate (GLT) Day + ADP Day + H+ (PROTON) Day  (cytoplasm Day)
   Genes: LOC100279085 [GRMZM2G117614] or LOC100283862 [GRMZM2G111309] or LOC100281793 [GRMZM2G159542] or LOC100273756 [GRMZM2G023023] or GRMZM2G050937 or LOC100384731 [GRMZM2G169087] or LOC100381695 [GRMZM2G091560] or LOC100273537 [GRMZM2G053466]

1747. EC 6.1.1.18 (GLUTAMINE--TRNA-LIGASE-RXN) (GLUTAMINE__TRNA_LIGASE_RXN_Day)
   L-glutamine (GLN) Day + ATP Day + H+ (PROTON) Day + |GLN-tRNAs| Day ⇌ |Charged-GLN-tRNAs| Day + AMP Day + diphosphate (PPI) Day  (cytoplasm Day)
   Genes: LOC100280365 [GRMZM2G048012] or LOC100285944 [GRMZM2G032049]

1748. EC 3.6.1.19 (3.6.1.19-RXN-TTP/WATER//TMP/PPI/PROTON.26.) (_3_6_1_19_RXN_TTP_WATER__TMP_PPI_PROTON_26__Day)
   H2O (WATER) Day + dTTP (TTP) Day ⇌ dTMP (TMP) Day + diphosphate (PPI) Day + H+ (PROTON) Day  (cytoplasm Day)
   Genes: LOC100283993 [GRMZM2G020295] or GRMZM2G010286

1749. EC 2.5.1.62 (RXN1F-66) (RXN1F_66_Day)
   phytyl diphosphate (PHYTYL-PYROPHOSPHATE) Day + chlorophyllide a (CHLOROPHYLLIDE-A) Day + H+ (PROTON) Day ⇌ chlorophyll a (CHLOROPHYLL-A) Day + diphosphate (PPI) Day  (cytoplasm Day)
   Genes: LOC100274372 [GRMZM2G162672]

1750. RXN-8378 (RXN_8378_Day)
   chlorophyll a (CHLOROPHYLL-A) Day + 2 H+ (PROTON) Day ⇌ pheophytin a (CPD-8155) Day + Mg2+ (MG+2) Day  (cytoplasm Day)

1751. EC 3.1.1.14 (RXN-8357) (RXN_8357_Day)
   H2O (WATER) Day + pheophytin a (CPD-8155) Day ⇌ PHYTOL Day + pheophorbide a (CPD-7061) Day + H+ (PROTON) Day  (cytoplasm Day)
   Genes: LOC103632406 [GRMZM2G170734] or LOC100383045 [GRMZM2G103197] or LOC100191887 [GRMZM2G127421]

1752. RXN-7739 (RXN_7739_Day)
   chlorophyllide a (CHLOROPHYLLIDE-A) Day + 2 H+ (PROTON) Day ⇌ Mg2+ (MG+2) Day + pheophorbide a (CPD-7061) Day  (cytoplasm Day)

1753. EC 6.6.1.1 (RXN1F-20) (RXN1F_20_Day)
   H2O (WATER) Day + protoporphyrin IX (PROTOPORPHYRIN_IX) Day + Mg2+ (MG+2) Day + ATP Day ⇌ phosphate (|Pi|) Day + ADP Day + 3 H+ (PROTON) Day + MG-PROTOPORPHYRIN Day  (cytoplasm Day)
   Genes: LOC103625782 [GRMZM2G043453] or LOC732841 [GRMZM2G419806] or LOC100382191 [GRMZM2G323024]

1754. RXN-4310 (RXN_4310_Day)
   H2O (WATER) Day + trans-zeatin riboside triphosphate (CPD-4202) Day ⇌ trans-zeatin riboside diphosphate (CPD-4204) Day + phosphate (|Pi|) Day + 2 H+ (PROTON) Day  (cytoplasm Day)

1755. RXN-4306 (RXN_4306_Day)
   H2O (WATER) Day + NADPH Day + N6-(delta2-isopentenyl)-adenosine 5'-diphosphate (CPD-4203) Day ⇌ trans-zeatin riboside diphosphate (CPD-4204) Day + NADP+ (NADP) Day + 3 H+ (PROTON) Day  (cytoplasm Day)
   Genes: LOC100280269 [GRMZM2G076936] or LOC100501848 [GRMZM2G022904]

1756. EC 1.1.1.60 (TSA-REDUCT-RXN-GLYCERATE/NADP//TARTRONATE-S-ALD/NADPH/PROTON.46.) (TSA_REDUCT_RXN_GLYCERATE_NADP__TARTRONATE_S_ALD_NADPH_PROTON_46__Day)
   NADP+ (NADP) Day + D-glycerate (GLYCERATE) Day ⇌ NADPH Day + tartronate semialdehyde (TARTRONATE-S-ALD) Day + H+ (PROTON) Day  (cytoplasm Day)
   Genes: LOC100277507 [GRMZM5G818186] or LOC100277777 [GRMZM2G413647]

1757. EC 1.14.13.139 (RXN-6683-CPD-6362/NADPH/OXYGEN-MOLECULE/PROTON//CPD-6364/NADP/WATER.59.) (RXN_6683_CPD_6362_NADPH_OXYGEN_MOLECULE_PROTON__CPD_6364_NADP_WATER_59__Day)
   NADPH Day + oxygen (OXYGEN-MOLECULE) Day + H+ (PROTON) Day + 3-hydroxyindolin-2-one (CPD-6362) Day ⇌ H2O (WATER) Day + NADP+ (NADP) Day + HBOA (CPD-6364) Day  (cytoplasm Day)
   Genes: LOC100382554 [GRMZM2G172491]

1758. EC 1.14.13.139 (RXN-6683-CPD-6362/NADH/OXYGEN-MOLECULE/PROTON//CPD-6364/NAD/WATER.57.) (RXN_6683_CPD_6362_NADH_OXYGEN_MOLECULE_PROTON__CPD_6364_NAD_WATER_57__Day)
   NADH Day + oxygen (OXYGEN-MOLECULE) Day + H+ (PROTON) Day + 3-hydroxyindolin-2-one (CPD-6362) Day ⇌ H2O (WATER) Day + NAD+ (NAD) Day + HBOA (CPD-6364) Day  (cytoplasm Day)
   Genes: LOC100382554 [GRMZM2G172491]

1759. EC 1.14.13.140 (RXN-6684-CPD-6364/NADH/OXYGEN-MOLECULE//CPD-6365/NAD/WATER.50.) (RXN_6684_CPD_6364_NADH_OXYGEN_MOLECULE__CPD_6365_NAD_WATER_50__Day)
   NADH Day + HBOA (CPD-6364) Day + oxygen (OXYGEN-MOLECULE) Day ⇌ H2O (WATER) Day + DIBOA (CPD-6365) Day + NAD+ (NAD) Day  (cytoplasm Day)
   Genes: LOC103652726 [GRMZM2G063756]

1760. EC 1.14.13.140 (RXN-6684) (RXN_6684_Day)
   HBOA (CPD-6364) Day + oxygen (OXYGEN-MOLECULE) Day + NADH-P-OR-NOP Day ⇌ H2O (WATER) Day + NAD-P-OR-NOP Day + DIBOA (CPD-6365) Day  (cytoplasm Day)
   Genes: LOC103652726 [GRMZM2G063756]

1761. EC 2.4.1.202 (RXN-7021) (RXN_7021_Day)
   DIBOA (CPD-6365) Day + UDP-GLUCOSE Day ⇌ UDP Day + DIBOA-beta-D-glucoside (CPD-13811) Day  (cytoplasm Day)
   Genes: LOC100383745 [GRMZM2G110816] or LOC100274523 [GRMZM2G098892] or LOC100277344 [GRMZM2G085054] or LOC103647206 [GRMZM2G463996] or LOC100283506 [GRMZM2G156127] or LOC103632152 [GRMZM5G892627] or LOC100272862 [GRMZM5G815665] or LOC100274317 [GRMZM2G161335] or GRMZM2G044884 or LOC103628763 [GRMZM2G159918] or LOC100384470 [GRMZM2G097030]

1762. EC 1.14.20.2 (RXN-6685) (RXN_6685_Day)
   oxygen (OXYGEN-MOLECULE) Day + 2-oxoglutarate (2-KETOGLUTARATE) Day + DIBOA-beta-D-glucoside (CPD-13811) Day ⇌ CO2 (CARBON-DIOXIDE) Day + succinate (SUC) Day + TRIBOA-beta-D-glucoside (CPD-13812) Day  (cytoplasm Day)

1763. EC 1.14.11.- (RXN-602) (RXN_602_Day)
   oxygen (OXYGEN-MOLECULE) Day + 2-oxoglutarate (2-KETOGLUTARATE) Day + leucocyanidin (CPD-590) Day ⇌ 2 H2O (WATER) Day + CO2 (CARBON-DIOXIDE) Day + succinate (SUC) Day + H+ (PROTON) Day + cyanidin (CPD-591) Day  (cytoplasm Day)

1764. EC 5.5.1.6 (APIGNAR-RXN) (APIGNAR_RXN_Day)
   2',4,4',6'-tetrahydroxychalcone (APIGENIN) Day ⇌ H+ (PROTON) Day + |Naringenin| Day  (cytoplasm Day)
   Genes: LOC100275381 [GRMZM2G119186] or LOC100276821 [GRMZM2G155329] or LOC100284018 [GRMZM2G175076]

1765. RXN-7650 (RXN_7650_Day)
   NADPH Day + oxygen (OXYGEN-MOLECULE) Day + H+ (PROTON) Day + |Naringenin| Day ⇌ 2 H2O (WATER) Day + NADP+ (NADP) Day + apigenin (CPD-431) Day  (cytoplasm Day)

1766. EC 1.1.1.21 (RXN-8772) (RXN_8772_Day)
   L-ARABITOL Day + NADP+ (NADP) Day ⇌ NADPH Day + H+ (PROTON) Day + L-ARABINOSE Day  (cytoplasm Day)
   Genes: AF466202.2_FG007 or LOC100381673 [GRMZM2G178533] or LOC100279403 [GRMZM2G059314] or LOC103630432 [GRMZM2G059285] or GRMZM2G169943 or GRMZM2G415025 or LOC100194348 [GRMZM2G087206]

1767. EC 2.7.1.46 (L-ARABINOKINASE-RXN) (L_ARABINOKINASE_RXN_Day)
   ATP Day + L-ARABINOSE Day ⇌ beta-L-arabinose 1-phosphate (CPD-1825) Day + ADP Day + H+ (PROTON) Day  (cytoplasm Day)
   Genes: AC208341.4_FG008 or LOC103626414 [GRMZM2G098900] or LOC103654924 [GRMZM2G165931]

1768. EC 2.7.7.37 (RXN-7401) (RXN_7401_Day)
   UTP Day + beta-L-arabinose 1-phosphate (CPD-1825) Day + H+ (PROTON) Day ⇌ diphosphate (PPI) Day + UDP-L-ARABINOSE Day  (cytoplasm Day)
   Genes: LOC100382378 [GRMZM2G116586] or LOC100285949 [GRMZM2G161493]

1769. EC 6.3.5.2 (GMP-SYN-GLUT-RXN) (GMP_SYN_GLUT_RXN_Day)
   H2O (WATER) Day + XMP (XANTHOSINE-5-PHOSPHATE) Day + L-glutamine (GLN) Day + ATP Day ⇌ AMP Day + diphosphate (PPI) Day + GMP Day + L-glutamate (GLT) Day + 2 H+ (PROTON) Day  (cytoplasm Day)
   Genes: LOC100383569 [GRMZM2G136283]

1770. EC 2.6.1.5 (TYROSINE-AMINOTRANSFERASE-RXN) (TYROSINE_AMINOTRANSFERASE_RXN_Day)
   L-tyrosine (TYR) Day + 2-oxoglutarate (2-KETOGLUTARATE) Day ⇌ 4-hydroxyphenylpyruvate (P-HYDROXY-PHENYLPYRUVATE) Day + L-glutamate (GLT) Day  (cytoplasm Day)
   Genes: LOC100276369 [GRMZM2G067265]

1771. RXN-9386 (RXN_9386_Day)
   H+ (PROTON) Day + L-glutamate (GLT) Day + |GLN-tRNAs| Day + ATP Day ⇌ AMP Day + diphosphate (PPI) Day + |L-glutamyl-tRNAGln| Day  (cytoplasm Day)

1772. EC 2.4.2.8 (HYPOXANPRIBOSYLTRAN-RXN) (HYPOXANPRIBOSYLTRAN_RXN_Day)
   IMP Day + diphosphate (PPI) Day ⇌ 5-phospho-alpha-D-ribose 1-diphosphate (PRPP) Day + HYPOXANTHINE Day  (cytoplasm Day)
   Genes: LOC100281175 [GRMZM2G089021]

1773. EC 2.4.2.1 (INOPHOSPHOR-RXN) (INOPHOSPHOR_RXN_Day)
   INOSINE Day + phosphate (|Pi|) Day ⇌ HYPOXANTHINE Day + alpha-D-ribose-1-phosphate (RIBOSE-1P) Day  (cytoplasm Day)

1774. EC 3.2.2.2 (INOSINE-NUCLEOSIDASE-RXN-INOSINE/WATER//CPD0-1108/HYPOXANTHINE.38.) (INOSINE_NUCLEOSIDASE_RXN_INOSINE_WATER__CPD0_1108_HYPOXANTHINE_38__Day)
   INOSINE Day + H2O (WATER) Day ⇌ beta-D-ribofuranose (CPD0-1108) Day + HYPOXANTHINE Day  (cytoplasm Day)

1775. EC 3.2.2.3 (URIDINE-NUCLEOSIDASE-RXN-URIDINE/WATER//CPD0-1108/URACIL.32.) (URIDINE_NUCLEOSIDASE_RXN_URIDINE_WATER__CPD0_1108_URACIL_32__Day)
   H2O (WATER) Day + URIDINE Day ⇌ beta-D-ribofuranose (CPD0-1108) Day + URACIL Day  (cytoplasm Day)
   Genes: LOC100282231 [GRMZM2G104999] or LOC100274097 [GRMZM2G085960] or LOC100284073 [GRMZM2G029845] or LOC542168 [GRMZM2G015344] or LOC100193643 [GRMZM2G134149]

1776. EC 3.2.2.1 (RXN0-363-XANTHOSINE/WATER//CPD0-1108/XANTHINE.37.) (RXN0_363_XANTHOSINE_WATER__CPD0_1108_XANTHINE_37__Day)
   H2O (WATER) Day + XANTHOSINE Day ⇌ beta-D-ribofuranose (CPD0-1108) Day + XANTHINE Day  (cytoplasm Day)

1777. EC 3.2.2.7 (ADENOSINE-NUCLEOSIDASE-RXN-ADENOSINE/WATER//CPD0-1108/ADENINE.35.) (ADENOSINE_NUCLEOSIDASE_RXN_ADENOSINE_WATER__CPD0_1108_ADENINE_35__Day)
   H2O (WATER) Day + ADENOSINE Day ⇌ beta-D-ribofuranose (CPD0-1108) Day + ADENINE Day  (cytoplasm Day)

1778. EC 3.2.2.16 (METHYLTHIOADENOSINE-NUCLEOSIDASE-RXN) (METHYLTHIOADENOSINE_NUCLEOSIDASE_RXN_Day)
   H2O (WATER) Day + S-methyl-5'-thioadenosine (5-METHYLTHIOADENOSINE) Day ⇌ S-methyl-5-thio-D-ribose (CPD-560) Day + ADENINE Day  (cytoplasm Day)
   Genes: LOC100286299 [GRMZM5G896883] or LOC100193148 [GRMZM2G171111]

1779. EC 2.7.1.100 (5-METHYLTHIORIBOSE-KINASE-RXN) (_5_METHYLTHIORIBOSE_KINASE_RXN_Day)
   S-methyl-5-thio-D-ribose (CPD-560) Day + ATP Day ⇌ ADP Day + S-methyl-5-thio-alpha-D-ribose 1-phosphate (CPD-444) Day + H+ (PROTON) Day  (cytoplasm Day)
   Genes: LOC100283015 [GRMZM2G464137]

1780. EC 5.3.1.23 (5.3.1.23-RXN) (EC_5_3_1_23_Day)
   S-methyl-5-thio-alpha-D-ribose 1-phosphate (CPD-444) Day ⇌ 5-methylthioribulose-1-phosphate (CPD-1063) Day  (cytoplasm Day)
   Genes: IDI2 [GRMZM2G139533]

1781. EC 4.2.1.109 (R145-RXN) (R145_RXN_Day)
   5-methylthioribulose-1-phosphate (CPD-1063) Day ⇌ H2O (WATER) Day + 5-(methylthio)-2,3-dioxopentyl phosphate (CPD-8999) Day  (cytoplasm Day)

1782. EC 3.1.3.77 (3.1.3.77-RXN) (EC_3_1_3_77_Day)
   H2O (WATER) Day + 5-(methylthio)-2,3-dioxopentyl phosphate (CPD-8999) Day ⇌ 1,2-dihydroxy-5-(methylthio)pent-1-en-3-one (CPD-85) Day + phosphate (|Pi|) Day + H+ (PROTON) Day  (cytoplasm Day)
   Genes: LOC100194257 [GRMZM2G111164] or LOC100282341 [GRMZM2G574782]

1783. EC 2.7.1.6 (GALACTOKIN-RXN) (GALACTOKIN_RXN_Day)
   ALPHA-D-GALACTOSE Day + ATP Day ⇌ ADP Day + alpha-D-galactose 1-phosphate (GALACTOSE-1P) Day + H+ (PROTON) Day  (cytoplasm Day)
   Genes: LOC100284953 [GRMZM2G458549]

1784. EC 2.7.7.12 (GALACTURIDYLYLTRANS-RXN) (GALACTURIDYLYLTRANS_RXN_Day)
   alpha-D-galactose 1-phosphate (GALACTOSE-1P) Day + UDP-GLUCOSE Day ⇌ alpha-D-glucose 1-phosphate (GLC-1-P) Day + UDP-alpha-D-galactose (CPD-14553) Day  (cytoplasm Day)
   Genes: LOC100283204 [GRMZM2G312839]

1785. EC 2.4.1.156 (2.4.1.156-RXN) (EC_2_4_1_156_Day)
   indol-3-yl-acetyl-myo-inositol (CPD-165) Day + UDP-alpha-D-galactose (CPD-14553) Day ⇌ UDP Day + H+ (PROTON) Day + 5-O-(indol-3-ylacetyl-myo-inositol) D-galactoside (5-O-INDOL-3-YLACETYL-MYO-ETCETERA) Day  (cytoplasm Day)

1786. EC 3.6.1.15 (NUCLEOSIDE-TRIPHOSPHATASE-RXN-DCTP/WATER//DCDP/Pi/PROTON.27.) (NUCLEOSIDE_TRIPHOSPHATASE_RXN_DCTP_WATER__DCDP_Pi_PROTON_27__Day)
   H2O (WATER) Day + DCTP Day ⇌ phosphate (|Pi|) Day + H+ (PROTON) Day + DCDP Day  (cytoplasm Day)
   Genes: LOC100281594 [GRMZM2G152457] or LOC103634608 [GRMZM2G124209] or GRMZM2G106618 or LOC103631588 [GRMZM2G089092] or LOC100381419 [GRMZM2G085711] or LOC100272244 [GRMZM2G131026] or LOC103647945 [GRMZM2G003331]

1787. EC 2.7.4.6 (DCDPKIN-RXN) (DCDPKIN_RXN_Day)
   ATP Day + DCDP Day ⇌ ADP Day + DCTP Day  (cytoplasm Day)
   Genes: LOC100283855 [GRMZM5G833747] or LOC100283650 [GRMZM2G125893] or LOC103648617 [GRMZM2G106099] or LOC100283790 [GRMZM2G013478] or GRMZM2G001524 or LOC100381602 [GRMZM2G134797] or LOC103642518 [GRMZM2G107616] or GRMZM2G178576 or LOC100282166 [GRMZM2G060464]

1788. EC 2.7.7.7 (DNAPolymerase-mod) (DNAPolymerase_mod_Day)
   dTTP (TTP) Day + DGTP Day + DATP Day + DCTP Day ⇌ 4 diphosphate (PPI) Day + 4 DNA_base_equivalent Day  (cytoplasm Day)
   Genes: LOC100381652 [GRMZM2G078204] or LOC100381942 [GRMZM2G101270] or LOC103636253 [GRMZM2G124876] or LOC103626355 [GRMZM2G067735] or LOC103640932 [GRMZM2G141948] or LOC100193108 [GRMZM2G044989] or LOC100382167 [GRMZM2G143588] or LOC100381474 [GRMZM2G302160] or LOC100280194 [GRMZM2G117028] or LOC100280690 [GRMZM2G154267] or LOC103627197 [GRMZM2G011631] or LOC103654581 [GRMZM2G115245] or LOC103642101 [GRMZM2G480171] or LOC100285516 [GRMZM2G097898] or GRMZM2G319988 or LOC103651146 [GRMZM2G136665] or LOC103641202 [GRMZM2G023422] or LOC103641774 [GRMZM2G026580] or LOC100194009 [GRMZM2G149802] or LOC103651191 [GRMZM2G095084] or GRMZM5G848205 or LOC103633541 [GRMZM2G081639] or LOC100383279 [GRMZM5G833563] or AC196278.2_FG004 or AC196278.2_FG003 or LOC103627197 [GRMZM2G426847]

1789. EC 2.7.7.9 (GLUC1PURIDYLTRANS-RXN) (GLUC1PURIDYLTRANS_RXN_Day)
   UTP Day + H+ (PROTON) Day + alpha-D-glucose 1-phosphate (GLC-1-P) Day ⇌ diphosphate (PPI) Day + UDP-GLUCOSE Day  (cytoplasm Day)
   Genes: GRMZM2G519736 or AC216869.3_FG001 or LOC100382378 [GRMZM2G116586] or LOC100382295 [GRMZM2G098370] or LOC100285949 [GRMZM2G161493] or LOC103652281 [GRMZM2G018022] or AC233910.1_FG005 or LOC100191846 [GRMZM2G032003] or GRMZM2G134415 or GRMZM2G378402

1790. EC 2.7.7.- (RXN4FS-3) (RXN4FS_3_Day)
   N-dimethylethanolamine phosphate (CPD-5441) Day + CTP Day + H+ (PROTON) Day ⇌ CDP-N-dimethylethanolamine (CPD4FS-1) Day + diphosphate (PPI) Day  (cytoplasm Day)

1791. EC 2.7.7.1 (2.7.7.1-RXN) (EC_2_7_7_1_Day)
   H+ (PROTON) Day + ATP Day + beta-nicotinamide D-ribonucleotide (NICOTINAMIDE_NUCLEOTIDE) Day ⇌ diphosphate (PPI) Day + NAD+ (NAD) Day  (cytoplasm Day)
   Genes: LOC100284011 [GRMZM2G402319]

1792. EC 1.1.1.22 (UGD-RXN) (UGD_RXN_Day)
   H2O (WATER) Day + 2 NAD+ (NAD) Day + UDP-GLUCOSE Day ⇌ UDP-D-glucuronate (UDP-GLUCURONATE) Day + 2 NADH Day + 3 H+ (PROTON) Day  (cytoplasm Day)
   Genes: LOC542363 [GRMZM2G442658] or LOC100279549 [GRMZM2G328500] or LOC100282847 [GRMZM5G862540] or LOC100285497 [GRMZM2G058244] or LOC542364 [GRMZM2G098346]

1793. EC 1.3.1.9 (RXN-9661) (RXN_9661_Day)
   |Dodec-2-enoyl-ACPs| Day + NADH Day + H+ (PROTON) Day ⇌ NAD+ (NAD) Day + |Dodecanoyl-ACPs| Day  (cytoplasm Day)
   Genes: LOC100193519 [GRMZM2G070422] or LOC100192829 [GRMZM2G079256] or LOC100191301 [GRMZM2G048616] or GRMZM2G125052

1794. EC 1.3.1.10 (ENOYL-ACP-REDUCT-NADPH-RXN-Dodecanoyl-ACPs/NADP//NADPH/Dodec-2-enoyl-ACPs/PROTON.54.) (ENOYL_ACP_REDUCT_NADPH_RXN_Dodecanoyl_ACPs_NADP__NADPH_Dodec_2_enoyl_ACPs_PROTON_54__Day)
   NADPH Day + |Dodec-2-enoyl-ACPs| Day + H+ (PROTON) Day ⇌ NADP+ (NADP) Day + |Dodecanoyl-ACPs| Day  (cytoplasm Day)

1795. EC 2.3.1.41 (RXN-9653) (RXN_9653_Day)
   |Dodecanoyl-ACPs| Day + H+ (PROTON) Day + MALONYL-COA Day ⇌ coenzyme A (CO-A) Day + CO2 (CARBON-DIOXIDE) Day + |3-oxo-myristoyl-ACPs| Day  (cytoplasm Day)
   Genes: LOC100193451 [GRMZM2G124335] or LOC100280304 [GRMZM2G072205] or LOC100383498 [GRMZM2G152105] or LOC100279917 [GRMZM2G135498] or LOC100274137 [GRMZM2G007757] or LOC100279707 [GRMZM2G012863]

1796. EC 6.2.1.- (RXN-10695) (RXN_10695_Day)
   coenzyme A (CO-A) Day + ATP Day + 3-oxo-2-(cis-2'-pentenyl)-cyclopentane-1-octanoate (CPD-730) Day ⇌ OPC8-CoA (CPD-11517) Day + AMP Day + diphosphate (PPI) Day  (cytoplasm Day)
   Genes: LOC100383549 [GRMZM2G091643] or LOC100272376 [GRMZM5G805585] or LOC100191850 [GRMZM2G122787] or LOC100274307 [GRMZM2G096020] or LOC103637741 [GRMZM2G433624] or LOC100273193 [GRMZM2G019746] or LOC103654103 [GRMZM2G085856] or LOC100280100 [GRMZM2G174574]

1797. EC 3.1.2.20 (ACYL-COA-HYDROLASE-RXN-CPD-11517/WATER//CPD-730/CO-A/PROTON.37.) (ACYL_COA_HYDROLASE_RXN_CPD_11517_WATER__CPD_730_CO_A_PROTON_37__Day)
   H2O (WATER) Day + OPC8-CoA (CPD-11517) Day ⇌ coenzyme A (CO-A) Day + H+ (PROTON) Day + 3-oxo-2-(cis-2'-pentenyl)-cyclopentane-1-octanoate (CPD-730) Day  (cytoplasm Day)
   Genes: LOC103647590 [GRMZM5G860226]

1798. EC 1.1.1.34 (1.1.1.34-RXN) (EC_1_1_1_34_Day)
   2 NADPH Day + (S)-3-hydroxy-3-methylglutaryl-CoA (3-HYDROXY-3-METHYL-GLUTARYL-COA) Day + 2 H+ (PROTON) Day ⇌ (R)-mevalonate (MEVALONATE) Day + 2 NADP+ (NADP) Day + coenzyme A (CO-A) Day  (cytoplasm Day)
   Genes: GRMZM2G390691 or LOC100274191 [GRMZM2G001645] or LOC100280335 [GRMZM2G393337] or LOC100191922 [GRMZM2G058095] or LOC100383280 [GRMZM2G135085] or LOC103627645 [GRMZM2G136465] or LOC103644955 [GRMZM2G043503]

1799. EC 2.3.1.74 (NARINGENIN-CHALCONE-SYNTHASE-RXN) (NARINGENIN_CHALCONE_SYNTHASE_RXN_Day)
   4-coumaroyl-CoA (P-COUMAROYL-COA) Day + 3 H+ (PROTON) Day + 3 MALONYL-COA Day ⇌ 4 coenzyme A (CO-A) Day + 3 CO2 (CARBON-DIOXIDE) Day + 2',4,4',6'-tetrahydroxychalcone (APIGENIN) Day  (cytoplasm Day)
   Genes: LOC100192519 [GRMZM2G477683] or AC148152.3_FG006 or LOC103650032 [GRMZM2G435393] or LOC100282642 [GRMZM2G151227] or AC191551.3_FG003 or LOC100274415 [GRMZM2G422750] or LOC103654409 [GRMZM2G009348]

1800. EC 5.5.1.6 (APIGNAR-RXN-APIGENIN//NARINGENIN-CMPD/PROTON.33.) (APIGNAR_RXN_APIGENIN__NARINGENIN_CMPD_PROTON_33__Day)
   2',4,4',6'-tetrahydroxychalcone (APIGENIN) Day ⇌ H+ (PROTON) Day + (S)-naringenin (NARINGENIN-CMPD) Day  (cytoplasm Day)
   Genes: LOC100275381 [GRMZM2G119186] or LOC100276821 [GRMZM2G155329] or LOC100284018 [GRMZM2G175076]

1801. RXN-7650 (RXN-7650-NARINGENIN-CMPD/NADPH/OXYGEN-MOLECULE/PROTON//CPD-431/NADP/WATER.65.) (RXN_7650_NARINGENIN_CMPD_NADPH_OXYGEN_MOLECULE_PROTON__CPD_431_NADP_WATER_65__Day)
   NADPH Day + oxygen (OXYGEN-MOLECULE) Day + H+ (PROTON) Day + (S)-naringenin (NARINGENIN-CMPD) Day ⇌ 2 H2O (WATER) Day + NADP+ (NADP) Day + apigenin (CPD-431) Day  (cytoplasm Day)

1802. EC 1.1.1.195 (RXN-11654) (RXN_11654_Day)
   NADPH Day + coniferaldehyde (CONIFERYL-ALDEHYDE) Day + H+ (PROTON) Day ⇌ NADP+ (NADP) Day + coniferyl alcohol (CONIFERYL-ALCOHOL) Day  (cytoplasm Day)
   Genes: LOC100191885 [GRMZM2G046070] or GRMZM2G443445 or LOC542663 [GRMZM5G844562] or LOC103638781 [GRMZM2G108570] or AC234163.1_FG002 or LOC100273263 [GRMZM2G700188] or LOC100281336 [GRMZM2G118610] or LOC100216819 [GRMZM2G167613] or LOC100192586 [GRMZM2G090980]

1803. EC 1.1.1.194 (RXN-2602) (RXN_2602_Day)
   NADP+ (NADP) Day + coniferyl alcohol (CONIFERYL-ALCOHOL) Day ⇌ NADPH Day + coniferaldehyde (CONIFERYL-ALDEHYDE) Day + H+ (PROTON) Day  (cytoplasm Day)
   Genes: LOC542663 [GRMZM5G844562]

1804. EC 1.1.1.94 (GLYC3PDEHYDROGBIOSYN-RXN-GLYCEROL-3P/NADP//DIHYDROXY-ACETONE-PHOSPHATE/NADPH/PROTON.59.) (GLYC3PDEHYDROGBIOSYN_RXN_GLYCEROL_3P_NADP__DIHYDROXY_ACETONE_PHOSPHATE_NADPH_PROTON_59__Day)
   NADPH Day + dihydroxyacetone phosphate (DIHYDROXY-ACETONE-PHOSPHATE) Day + H+ (PROTON) Day ⇌ sn-glycerol-3-phosphate (GLYCEROL-3P) Day + NADP+ (NADP) Day  (cytoplasm Day)
   Genes: LOC100383152 [GRMZM2G063258]

1805. EC 1.1.1.8 (1.1.1.8-RXN) (EC_1_1_1_8_Day)
   NADH Day + dihydroxyacetone phosphate (DIHYDROXY-ACETONE-PHOSPHATE) Day + H+ (PROTON) Day ⇌ sn-glycerol-3-phosphate (GLYCEROL-3P) Day + NAD+ (NAD) Day  (cytoplasm Day)
   Genes: LOC100383152 [GRMZM2G063258] or LOC100191807 [GRMZM2G173195] or LOC100273065 [GRMZM2G090747] or LOC100273469 [GRMZM2G155348]

1806. EC 1.1.5.3 (GLYC3PDEHYDROG-RXN) (GLYC3PDEHYDROG_RXN_Day)
   sn-glycerol-3-phosphate (GLYCEROL-3P) Day + UBIQUINONE-8 Day ⇌ dihydroxyacetone phosphate (DIHYDROXY-ACETONE-PHOSPHATE) Day + ubiquinol-8 (CPD-9956) Day  (cytoplasm Day)
   Genes: LOC100191950 [GRMZM2G446108]

1807. EC 5.3.1.1 (TRIOSEPISOMERIZATION-RXN) (TRIOSEPISOMERIZATION_RXN_Day)
   dihydroxyacetone phosphate (DIHYDROXY-ACETONE-PHOSPHATE) Day ⇌ D-glyceraldehyde 3-phosphate (GAP) Day  (cytoplasm Day)
   Genes: GRMZM2G439389 or LOC100272481 [GRMZM2G030784] or GRMZM2G346168 or GRMZM2G026182 or LOC100280823 [GRMZM2G146206] or LOC103644857 [GRMZM2G435244] or GRMZM2G419024 or LOC100194114 [GRMZM2G018177] or GRMZM2G370275

1808. EC 2.2.1.7 (DXS-RXN) (DXS_RXN_Day)
   PYRUVATE Day + H+ (PROTON) Day + D-glyceraldehyde 3-phosphate (GAP) Day ⇌ CO2 (CARBON-DIOXIDE) Day + 1-deoxy-D-xylulose 5-phosphate (DEOXYXYLULOSE-5P) Day  (cytoplasm Day)
   Genes: LOC606430 [GRMZM2G493395] or LOC100384006 [GRMZM2G173641] or LOC606484 [GRMZM2G137151]

1809. EC 1.1.1.267 (DXPREDISOM-RXN) (DXPREDISOM_RXN_Day)
   NADPH Day + H+ (PROTON) Day + 1-deoxy-D-xylulose 5-phosphate (DEOXYXYLULOSE-5P) Day ⇌ NADP+ (NADP) Day + 2-C-METHYL-D-ERYTHRITOL-4-PHOSPHATE Day  (cytoplasm Day)
   Genes: LOC542023 [GRMZM2G056975] or LOC103634738 [GRMZM2G036290] or GRMZM2G379271

1810. EC 1.14.13.72 (RXN-13711-CPD-8610/NADPH/OXYGEN-MOLECULE/PROTON//CPD-8613/NADP/WATER.59.) (RXN_13711_CPD_8610_NADPH_OXYGEN_MOLECULE_PROTON__CPD_8613_NADP_WATER_59__Day)
   3 NADPH Day + 3 oxygen (OXYGEN-MOLECULE) Day + 2 H+ (PROTON) Day + 4,4-dimethyl-5alpha-cholesta-8-en-3-beta-ol (CPD-8610) Day ⇌ 4 H2O (WATER) Day + 3 NADP+ (NADP) Day + 4alpha-carboxy-4beta-methyl-5alpha-cholesta-8-en-3beta-ol (CPD-8613) Day  (cytoplasm Day)
   Genes: LOC100281761 [GRMZM2G176301] or LOC100282314 [GRMZM2G127067] or LOC100217119 [GRMZM2G062531] or LOC542766 [GRMZM2G000531] or LOC100285879 [GRMZM2G066321]

1811. EC 1.14.13.72 (RXN-13711-CPD-8610/NADH/OXYGEN-MOLECULE/PROTON//CPD-8613/NAD/WATER.57.) (RXN_13711_CPD_8610_NADH_OXYGEN_MOLECULE_PROTON__CPD_8613_NAD_WATER_57__Day)
   3 NADH Day + 3 oxygen (OXYGEN-MOLECULE) Day + 2 H+ (PROTON) Day + 4,4-dimethyl-5alpha-cholesta-8-en-3-beta-ol (CPD-8610) Day ⇌ 4 H2O (WATER) Day + 4alpha-carboxy-4beta-methyl-5alpha-cholesta-8-en-3beta-ol (CPD-8613) Day + 3 NAD+ (NAD) Day  (cytoplasm Day)
   Genes: LOC100281761 [GRMZM2G176301] or LOC100282314 [GRMZM2G127067] or LOC100217119 [GRMZM2G062531] or LOC542766 [GRMZM2G000531] or LOC100285879 [GRMZM2G066321]

1812. EC 1.14.13.72 (RXN-13711) (RXN_13711_Day)
   3 oxygen (OXYGEN-MOLECULE) Day + 3 NADH-P-OR-NOP Day + 2 H+ (PROTON) Day + 4,4-dimethyl-5alpha-cholesta-8-en-3-beta-ol (CPD-8610) Day ⇌ 4 H2O (WATER) Day + 3 NAD-P-OR-NOP Day + 4alpha-carboxy-4beta-methyl-5alpha-cholesta-8-en-3beta-ol (CPD-8613) Day  (cytoplasm Day)
   Genes: LOC100281761 [GRMZM2G176301] or LOC100282314 [GRMZM2G127067] or LOC100217119 [GRMZM2G062531] or LOC542766 [GRMZM2G000531] or LOC100285879 [GRMZM2G066321]

1813. EC 1.2.1.- (RXN-6903) (RXN_6903_Day)
   succinate semialdehyde (SUCC-S-ALD) Day + NADH-P-OR-NOP Day + H+ (PROTON) Day ⇌ NAD-P-OR-NOP Day + 4-hydroxybutanoate (4-HYDROXY-BUTYRATE) Day  (cytoplasm Day)

1814. EC 1.6.2.6 (LEGHEMOGLOBIN-REDUCTASE-RXN) (LEGHEMOGLOBIN_REDUCTASE_RXN_Day)
   2 ferrileghemoglobin (CPD-10494) Day + NADH-P-OR-NOP Day ⇌ NAD-P-OR-NOP Day + H+ (PROTON) Day + 2 ferroleghemoglobin (CPD-10495) Day  (cytoplasm Day)

1815. EC 1.14.21.6 (RXN66-26) (RXN66_26_Day)
   5alpha-cholesta-7,24-dien-3beta-ol (5-ALPHA-CHOLESTA-724-DIEN-3-BETA-OL) Day + oxygen (OXYGEN-MOLECULE) Day + H+ (PROTON) Day + NADH-P-OR-NOP Day ⇌ 2 H2O (WATER) Day + NAD-P-OR-NOP Day + 7-dehydrodesmosterol (CPD-8646) Day  (cytoplasm Day)
   Genes: LOC100282407 [GRMZM5G850019] or LOC100282855 [GRMZM2G167085]

1816. EC 1.14.21.6 (RXN66-26-5-ALPHA-CHOLESTA-724-DIEN-3-BETA-OL/NADH/OXYGEN-MOLECULE/PROTON//CPD-8646/NAD/WATER.84.) (RXN66_26_5_ALPHA_CHOLESTA_724_DIEN_3_BETA_OL_NADH_OXYGEN_MOLECULE_PROTON__CPD_8646_NAD_WATER_84__Day)
   5alpha-cholesta-7,24-dien-3beta-ol (5-ALPHA-CHOLESTA-724-DIEN-3-BETA-OL) Day + NADH Day + oxygen (OXYGEN-MOLECULE) Day + H+ (PROTON) Day ⇌ 2 H2O (WATER) Day + NAD+ (NAD) Day + 7-dehydrodesmosterol (CPD-8646) Day  (cytoplasm Day)
   Genes: LOC100282407 [GRMZM5G850019] or LOC100282855 [GRMZM2G167085]

1817. EC 1.14.21.6 (RXN66-26-5-ALPHA-CHOLESTA-724-DIEN-3-BETA-OL/NADPH/OXYGEN-MOLECULE/PROTON//CPD-8646/NADP/WATER.86.) (RXN66_26_5_ALPHA_CHOLESTA_724_DIEN_3_BETA_OL_NADPH_OXYGEN_MOLECULE_PROTON__CPD_8646_NADP_WATER_86__Day)
   NADPH Day + 5alpha-cholesta-7,24-dien-3beta-ol (5-ALPHA-CHOLESTA-724-DIEN-3-BETA-OL) Day + oxygen (OXYGEN-MOLECULE) Day + H+ (PROTON) Day ⇌ 2 H2O (WATER) Day + NADP+ (NADP) Day + 7-dehydrodesmosterol (CPD-8646) Day  (cytoplasm Day)
   Genes: LOC100282407 [GRMZM5G850019] or LOC100282855 [GRMZM2G167085]

1818. EC 1.6.2.6 (LEGHEMOGLOBIN-REDUCTASE-RXN-NADPH/CPD-10494//NADP/CPD-10495/PROTON.39.) (LEGHEMOGLOBIN_REDUCTASE_RXN_NADPH_CPD_10494__NADP_CPD_10495_PROTON_39__Day)
   NADPH Day + 2 ferrileghemoglobin (CPD-10494) Day ⇌ NADP+ (NADP) Day + H+ (PROTON) Day + 2 ferroleghemoglobin (CPD-10495) Day  (cytoplasm Day)

1819. EC 1.14.13.137 (RXN-6681-INDOLE/NADPH/OXYGEN-MOLECULE/PROTON//CPD-6361/NADP/WATER.57.) (RXN_6681_INDOLE_NADPH_OXYGEN_MOLECULE_PROTON__CPD_6361_NADP_WATER_57__Day)
   NADPH Day + INDOLE Day + oxygen (OXYGEN-MOLECULE) Day + H+ (PROTON) Day ⇌ H2O (WATER) Day + NADP+ (NADP) Day + indolin-2-one (CPD-6361) Day  (cytoplasm Day)
   Genes: LOC100192631 [GRMZM2G085661]

1820. EC 1.14.13.138 (RXN-6682-CPD-6361/NADPH/OXYGEN-MOLECULE/PROTON//CPD-6362/NADP/WATER.59.) (RXN_6682_CPD_6361_NADPH_OXYGEN_MOLECULE_PROTON__CPD_6362_NADP_WATER_59__Day)
   NADPH Day + indolin-2-one (CPD-6361) Day + oxygen (OXYGEN-MOLECULE) Day + H+ (PROTON) Day ⇌ H2O (WATER) Day + NADP+ (NADP) Day + 3-hydroxyindolin-2-one (CPD-6362) Day  (cytoplasm Day)
   Genes: LOC103652724 [GRMZM2G167549]

1821. EC 1.14.13.138 (RXN-6682) (RXN_6682_Day)
   indolin-2-one (CPD-6361) Day + oxygen (OXYGEN-MOLECULE) Day + H+ (PROTON) Day + NADH-P-OR-NOP Day ⇌ H2O (WATER) Day + NAD-P-OR-NOP Day + 3-hydroxyindolin-2-one (CPD-6362) Day  (cytoplasm Day)
   Genes: LOC103652724 [GRMZM2G167549]

1822. EC 1.14.13.138 (RXN-6682-CPD-6361/NADH/OXYGEN-MOLECULE/PROTON//CPD-6362/NAD/WATER.57.) (RXN_6682_CPD_6361_NADH_OXYGEN_MOLECULE_PROTON__CPD_6362_NAD_WATER_57__Day)
   NADH Day + indolin-2-one (CPD-6361) Day + oxygen (OXYGEN-MOLECULE) Day + H+ (PROTON) Day ⇌ H2O (WATER) Day + NAD+ (NAD) Day + 3-hydroxyindolin-2-one (CPD-6362) Day  (cytoplasm Day)
   Genes: LOC103652724 [GRMZM2G167549]

1823. EC 1.14.13.139 (RXN-6683) (RXN_6683_Day)
   oxygen (OXYGEN-MOLECULE) Day + NADH-P-OR-NOP Day + H+ (PROTON) Day + 3-hydroxyindolin-2-one (CPD-6362) Day ⇌ H2O (WATER) Day + NAD-P-OR-NOP Day + HBOA (CPD-6364) Day  (cytoplasm Day)
   Genes: LOC100382554 [GRMZM2G172491]

1824. EC 1.14.13.140 (RXN-6684-CPD-6364/NADPH/OXYGEN-MOLECULE//CPD-6365/NADP/WATER.52.) (RXN_6684_CPD_6364_NADPH_OXYGEN_MOLECULE__CPD_6365_NADP_WATER_52__Day)
   NADPH Day + HBOA (CPD-6364) Day + oxygen (OXYGEN-MOLECULE) Day ⇌ H2O (WATER) Day + NADP+ (NADP) Day + DIBOA (CPD-6365) Day  (cytoplasm Day)
   Genes: LOC103652726 [GRMZM2G063756]

1825. EC 1.3.1.38 (TRANSENOYLCOARED-RXN-CPD-10267/NADP//T2-DECENOYL-COA/NADPH/PROTON.45.) (TRANSENOYLCOARED_RXN_CPD_10267_NADP__T2_DECENOYL_COA_NADPH_PROTON_45__Day)
   NADP+ (NADP) Day + decanoyl-CoA (CPD-10267) Day ⇌ NADPH Day + H+ (PROTON) Day + trans-delta2-decenoyl-CoA (T2-DECENOYL-COA) Day  (cytoplasm Day)
   Genes: LOC100501714 [GRMZM2G003814] or LOC100191179 [GRMZM2G481843]

1826. GenericNADPOxidase-mod (GenericNADPOxidase_mod_Day)
   NADPH Day ⇌ NADP+ (NADP) Day + H+ (PROTON) Day  (cytoplasm Day)

1827. RXN-5481 (RXN_5481_Day)
   NADPH Day + H+ (PROTON) Day + UDP-4-dehydro-6-deoxy-D-glucose (CPD-663) Day ⇌ UDP-L-RHAMNOSE Day + NADP+ (NADP) Day  (cytoplasm Day)
   Genes: LOC100286359 [GRMZM2G072911]

1828. EC 1.3.1.- (RXN-7659) (RXN_7659_Day)
   NADPH Day + dihydrogeranylgeranyl-PP (CPD-7002) Day + H+ (PROTON) Day ⇌ tetrahydrogeranylgeranyl-PP (CPD-7003) Day + NADP+ (NADP) Day  (cytoplasm Day)

1829. EC 1.3.1.- (RXN-7660) (RXN_7660_Day)
   NADPH Day + tetrahydrogeranylgeranyl-PP (CPD-7003) Day + H+ (PROTON) Day ⇌ NADP+ (NADP) Day + phytyl diphosphate (PHYTYL-PYROPHOSPHATE) Day  (cytoplasm Day)

1830. EC 1.3.1.- (RXN-7658) (RXN_7658_Day)
   NADPH Day + H+ (PROTON) Day + all-trans-geranyl-geranyl diphosphate (GERANYLGERANYL-PP) Day ⇌ dihydrogeranylgeranyl-PP (CPD-7002) Day + NADP+ (NADP) Day  (cytoplasm Day)

1831. RXN-7653 (RXN_7653_Day)
   eriodictyol (CPD-6994) Day + NADPH Day + oxygen (OXYGEN-MOLECULE) Day + H+ (PROTON) Day ⇌ luteolin (5734-TETRAHYDROXYFLAVONE) Day + 2 H2O (WATER) Day + NADP+ (NADP) Day  (cytoplasm Day)